A KEGG organism pathway
Organism: Colwellia sp. PAMC 20917 (Prokaryotes > Bacteria > other Gammaproteobacteria > Colwellia)
Projected from a reference pathway through KEGG orthologs, so not all of it need apply to this organism.

## Reaction sequence 1
1) Palmitoyl-CoA => trans-Hexadec-2-enoyl-CoA. Palmitoyl-CoA + FAD <=> trans-Hexadec-2-enoyl-CoA + FADH2 (R01279, EC 1.3.8.7, 1.3.99.-). Catalysed by acyl-CoA dehydrogenase: A3Q34_19610; acyl-CoA dehydrogenase: fadE (A3Q34_02415).
2) trans-Hexadec-2-enoyl-CoA <=> (S)-3-Hydroxyhexadecanoyl-CoA. (S)-3-Hydroxyhexadecanoyl-CoA <=> trans-Hexadec-2-enoyl-CoA + H2O (R04738, EC 4.2.1.17). Catalysed by 3-hydroxyacyl-CoA dehydrogenase / enoyl-CoA hydratase / 3-hydroxybutyryl-CoA epimerase: fadJ (A3Q34_14950); 3-hydroxyacyl-CoA dehydrogenase / enoyl-CoA hydratase / 3-hydroxybutyryl-CoA epimerase / enoyl-CoA isomerase: fadB (A3Q34_08220).
3) (S)-3-Hydroxyhexadecanoyl-CoA <=> 3-Oxopalmitoyl-CoA. (S)-3-Hydroxyhexadecanoyl-CoA + NAD+ <=> 3-Oxopalmitoyl-CoA + NADH + H+ (R04737, EC 1.1.1.35). Catalysed by 3-hydroxyacyl-CoA dehydrogenase / enoyl-CoA hydratase / 3-hydroxybutyryl-CoA epimerase: fadJ; 3-hydroxyacyl-CoA dehydrogenase / enoyl-CoA hydratase / 3-hydroxybutyryl-CoA epimerase / enoyl-CoA isomerase: fadB; 3-hydroxyacyl-CoA dehydrogenase: A3Q34_17570.
4) 3-Oxopalmitoyl-CoA <=> Tetradecanoyl-CoA + Acetyl-CoA. Tetradecanoyl-CoA + Acetyl-CoA <=> CoA + 3-Oxopalmitoyl-CoA (R03991, EC 2.3.1.16). Catalysed by acetyl-CoA acyltransferase: fadA (A3Q34_08215), A3Q34_14945, A3Q34_19640.
5) Tetradecanoyl-CoA => trans-Tetradec-2-enoyl-CoA. Tetradecanoyl-CoA + FAD <=> trans-Tetradec-2-enoyl-CoA + FADH2 (R03990, EC 1.3.8.7, 1.3.99.-). Catalysed by acyl-CoA dehydrogenase: A3Q34_19610; acyl-CoA dehydrogenase: fadE.
6) trans-Tetradec-2-enoyl-CoA <=> (S)-3-Hydroxytetradecanoyl-CoA. (S)-3-Hydroxytetradecanoyl-CoA <=> trans-Tetradec-2-enoyl-CoA + H2O (R04740, EC 4.2.1.17). Catalysed by 3-hydroxyacyl-CoA dehydrogenase / enoyl-CoA hydratase / 3-hydroxybutyryl-CoA epimerase: fadJ; 3-hydroxyacyl-CoA dehydrogenase / enoyl-CoA hydratase / 3-hydroxybutyryl-CoA epimerase / enoyl-CoA isomerase: fadB.
7) (S)-3-Hydroxytetradecanoyl-CoA <=> 3-Oxotetradecanoyl-CoA. (S)-3-Hydroxytetradecanoyl-CoA + NAD+ <=> 3-Oxotetradecanoyl-CoA + NADH (R04739, EC 1.1.1.35). Catalysed by 3-hydroxyacyl-CoA dehydrogenase / enoyl-CoA hydratase / 3-hydroxybutyryl-CoA epimerase: fadJ; 3-hydroxyacyl-CoA dehydrogenase / enoyl-CoA hydratase / 3-hydroxybutyryl-CoA epimerase / enoyl-CoA isomerase: fadB; 3-hydroxyacyl-CoA dehydrogenase: A3Q34_17570.
8) 3-Oxotetradecanoyl-CoA <=> Lauroyl-CoA + Acetyl-CoA. Lauroyl-CoA + Acetyl-CoA <=> CoA + 3-Oxotetradecanoyl-CoA (R03858, EC 2.3.1.16). Catalysed by acetyl-CoA acyltransferase: fadA, A3Q34_14945, A3Q34_19640.
9) Lauroyl-CoA => 2-trans-Dodecenoyl-CoA. Lauroyl-CoA + FAD <=> 2-trans-Dodecenoyl-CoA + FADH2 (R03857, EC 1.3.8.7, 1.3.99.-). Catalysed by acyl-CoA dehydrogenase: A3Q34_19610; acyl-CoA dehydrogenase: fadE.
10) 2-trans-Dodecenoyl-CoA <=> (S)-3-Hydroxydodecanoyl-CoA. (S)-3-Hydroxydodecanoyl-CoA <=> 2-trans-Dodecenoyl-CoA + H2O (R04170, EC 4.2.1.17). Catalysed by 3-hydroxyacyl-CoA dehydrogenase / enoyl-CoA hydratase / 3-hydroxybutyryl-CoA epimerase: fadJ; 3-hydroxyacyl-CoA dehydrogenase / enoyl-CoA hydratase / 3-hydroxybutyryl-CoA epimerase / enoyl-CoA isomerase: fadB.
11) (S)-3-Hydroxydodecanoyl-CoA <=> 3-Oxododecanoyl-CoA. (S)-3-Hydroxydodecanoyl-CoA + NAD+ <=> 3-Oxododecanoyl-CoA + NADH + H+ (R04741, EC 1.1.1.35). Catalysed by 3-hydroxyacyl-CoA dehydrogenase / enoyl-CoA hydratase / 3-hydroxybutyryl-CoA epimerase: fadJ; 3-hydroxyacyl-CoA dehydrogenase / enoyl-CoA hydratase / 3-hydroxybutyryl-CoA epimerase / enoyl-CoA isomerase: fadB; 3-hydroxyacyl-CoA dehydrogenase: A3Q34_17570.
12) 3-Oxododecanoyl-CoA <=> Decanoyl-CoA + Acetyl-CoA. Decanoyl-CoA + Acetyl-CoA <=> CoA + 3-Oxododecanoyl-CoA (R04742, EC 2.3.1.16). Catalysed by acetyl-CoA acyltransferase: fadA, A3Q34_14945, A3Q34_19640.
13) Decanoyl-CoA => trans-Dec-2-enoyl-CoA. Decanoyl-CoA + FAD <=> trans-Dec-2-enoyl-CoA + FADH2 (R04754, EC 1.3.8.7, 1.3.99.-). Catalysed by acyl-CoA dehydrogenase: A3Q34_19610; acyl-CoA dehydrogenase: fadE.
14) trans-Dec-2-enoyl-CoA <=> (S)-Hydroxydecanoyl-CoA. (S)-Hydroxydecanoyl-CoA <=> trans-Dec-2-enoyl-CoA + H2O (R04744, EC 4.2.1.17). Catalysed by 3-hydroxyacyl-CoA dehydrogenase / enoyl-CoA hydratase / 3-hydroxybutyryl-CoA epimerase: fadJ; 3-hydroxyacyl-CoA dehydrogenase / enoyl-CoA hydratase / 3-hydroxybutyryl-CoA epimerase / enoyl-CoA isomerase: fadB.
15) (S)-Hydroxydecanoyl-CoA <=> 3-Oxodecanoyl-CoA. (S)-Hydroxydecanoyl-CoA + NAD+ <=> 3-Oxodecanoyl-CoA + NADH + H+ (R04743, EC 1.1.1.35). Catalysed by 3-hydroxyacyl-CoA dehydrogenase: A3Q34_17570.
16) 3-Oxodecanoyl-CoA <=> Octanoyl-CoA + Acetyl-CoA. Octanoyl-CoA + Acetyl-CoA <=> CoA + 3-Oxodecanoyl-CoA (R03778, EC 2.3.1.16). Catalysed by acetyl-CoA acyltransferase: fadA, A3Q34_14945, A3Q34_19640.
17) Octanoyl-CoA => trans-Oct-2-enoyl-CoA. Octanoyl-CoA + FAD <=> trans-Oct-2-enoyl-CoA + FADH2 (R03777, EC 1.3.8.7, 1.3.99.-). Catalysed by acyl-CoA dehydrogenase: A3Q34_19610; acyl-CoA dehydrogenase: fadE.
18) trans-Oct-2-enoyl-CoA <=> (S)-3-Hydroxyoctanoyl-CoA. (S)-3-Hydroxyoctanoyl-CoA <=> trans-Oct-2-enoyl-CoA + H2O (R04746, EC 4.2.1.17). Catalysed by 3-hydroxyacyl-CoA dehydrogenase / enoyl-CoA hydratase / 3-hydroxybutyryl-CoA epimerase: fadJ; 3-hydroxyacyl-CoA dehydrogenase / enoyl-CoA hydratase / 3-hydroxybutyryl-CoA epimerase / enoyl-CoA isomerase: fadB.
19) (S)-3-Hydroxyoctanoyl-CoA <=> 3-Oxooctanoyl-CoA. (S)-3-Hydroxyoctanoyl-CoA + NAD+ <=> 3-Oxooctanoyl-CoA + NADH + H+ (R04745, EC 1.1.1.35). Catalysed by 3-hydroxyacyl-CoA dehydrogenase / enoyl-CoA hydratase / 3-hydroxybutyryl-CoA epimerase: fadJ; 3-hydroxyacyl-CoA dehydrogenase / enoyl-CoA hydratase / 3-hydroxybutyryl-CoA epimerase / enoyl-CoA isomerase: fadB; 3-hydroxyacyl-CoA dehydrogenase: A3Q34_17570.
20) 3-Oxooctanoyl-CoA <=> Hexanoyl-CoA + Acetyl-CoA. Hexanoyl-CoA + Acetyl-CoA <=> CoA + 3-Oxooctanoyl-CoA (R04747, EC 2.3.1.16). Catalysed by acetyl-CoA acyltransferase: fadA, A3Q34_14945, A3Q34_19640.
21) Hexanoyl-CoA => trans-Hex-2-enoyl-CoA. Hexanoyl-CoA + FAD <=> trans-Hex-2-enoyl-CoA + FADH2 (R04751, EC 1.3.8.7, 1.3.99.-). Catalysed by acyl-CoA dehydrogenase: A3Q34_19610; acyl-CoA dehydrogenase: fadE.
22) trans-Hex-2-enoyl-CoA <=> (S)-Hydroxyhexanoyl-CoA. (S)-Hydroxyhexanoyl-CoA <=> trans-Hex-2-enoyl-CoA + H2O (R04749, EC 4.2.1.17). Catalysed by 3-hydroxyacyl-CoA dehydrogenase / enoyl-CoA hydratase / 3-hydroxybutyryl-CoA epimerase: fadJ; 3-hydroxyacyl-CoA dehydrogenase / enoyl-CoA hydratase / 3-hydroxybutyryl-CoA epimerase / enoyl-CoA isomerase: fadB.
23) (S)-Hydroxyhexanoyl-CoA <=> 3-Oxohexanoyl-CoA. (S)-Hydroxyhexanoyl-CoA + NAD+ <=> 3-Oxohexanoyl-CoA + NADH + H+ (R04748, EC 1.1.1.35). Catalysed by 3-hydroxyacyl-CoA dehydrogenase / enoyl-CoA hydratase / 3-hydroxybutyryl-CoA epimerase: fadJ; 3-hydroxyacyl-CoA dehydrogenase / enoyl-CoA hydratase / 3-hydroxybutyryl-CoA epimerase / enoyl-CoA isomerase: fadB; 3-hydroxyacyl-CoA dehydrogenase: A3Q34_17570.
24) 3-Oxohexanoyl-CoA <=> Butanoyl-CoA + Acetyl-CoA. Acetyl-CoA + Butanoyl-CoA <=> CoA + 3-Oxohexanoyl-CoA (R01177, EC 2.3.1.16, 2.3.1.9). Catalysed by acetyl-CoA C-acetyltransferase: A3Q34_16585; acetyl-CoA acyltransferase: fadA, A3Q34_14945, A3Q34_19640.
25) Butanoyl-CoA => Crotonoyl-CoA. Butanoyl-CoA + FAD <=> FADH2 + Crotonoyl-CoA (R01175, EC 1.3.8.7, 1.3.99.-). Catalysed by acyl-CoA dehydrogenase: A3Q34_19610; acyl-CoA dehydrogenase: fadE.
26) Crotonoyl-CoA <=> (S)-3-Hydroxybutanoyl-CoA. (S)-3-Hydroxybutanoyl-CoA <=> Crotonoyl-CoA + H2O (R03026, EC 4.2.1.17). Catalysed by 3-hydroxyacyl-CoA dehydrogenase / enoyl-CoA hydratase / 3-hydroxybutyryl-CoA epimerase: fadJ; 3-hydroxyacyl-CoA dehydrogenase / enoyl-CoA hydratase / 3-hydroxybutyryl-CoA epimerase / enoyl-CoA isomerase: fadB.
27) (S)-3-Hydroxybutanoyl-CoA <=> Acetoacetyl-CoA. (S)-3-Hydroxybutanoyl-CoA + NAD+ <=> Acetoacetyl-CoA + NADH + H+ (R01975, EC 1.1.1.35). Catalysed by 3-hydroxyacyl-CoA dehydrogenase / enoyl-CoA hydratase / 3-hydroxybutyryl-CoA epimerase: fadJ; 3-hydroxyacyl-CoA dehydrogenase / enoyl-CoA hydratase / 3-hydroxybutyryl-CoA epimerase / enoyl-CoA isomerase: fadB; 3-hydroxyacyl-CoA dehydrogenase: A3Q34_17570.
28) Acetoacetyl-CoA <=> Acetyl-CoA. 2 Acetyl-CoA <=> CoA + Acetoacetyl-CoA (R00238, EC 2.3.1.16, 2.3.1.9). Catalysed by acetyl-CoA C-acetyltransferase: A3Q34_16585; acetyl-CoA acyltransferase: fadA, A3Q34_14945, A3Q34_19640.

## Further reactions
* Hexadecanoic acid <=> Palmitoyl-CoA. ATP + Hexadecanoic acid + CoA <=> AMP + Palmitoyl-CoA + Diphosphate (R01280, EC 6.2.1.3). Catalysed by long-chain-fatty-acid---CoA ligase: A3Q34_06925, A3Q34_15865, A3Q34_19645.
* (S)-3-Hydroxybutanoyl-CoA <=> (R)-3-Hydroxybutanoyl-CoA (R03276, EC 5.1.2.3). Catalysed by 3-hydroxyacyl-CoA dehydrogenase / enoyl-CoA hydratase / 3-hydroxybutyryl-CoA epimerase: fadJ; 3-hydroxyacyl-CoA dehydrogenase / enoyl-CoA hydratase / 3-hydroxybutyryl-CoA epimerase / enoyl-CoA isomerase: fadB.
* Glutaryl-CoA => Crotonoyl-CoA. Glutaryl-CoA + FAD <=> FADH2 + Crotonoyl-CoA + CO2 (R02487, EC 1.3.8.6). Catalysed by glutaryl-CoA dehydrogenase: A3Q34_12165, A3Q34_17630, A3Q34_19115.
* cis,cis-3,6-Dodecadienoyl-CoA <=> trans,cis-Lauro-2,6-dienoyl-CoA (R04756, EC 5.3.3.8). Catalysed by 3-hydroxyacyl-CoA dehydrogenase / enoyl-CoA hydratase / 3-hydroxybutyryl-CoA epimerase / enoyl-CoA isomerase: fadB.
* Primary alcohol <=> Aldehyde. Primary alcohol + NAD+ <=> Aldehyde + NADH + H+ (R00623, EC 1.1.1.1). Catalysed by S-(hydroxymethyl)glutathione dehydrogenase / alcohol dehydrogenase: A3Q34_05885, A3Q34_11275; alcohol dehydrogenase, propanol-preferring: A3Q34_04260.
* Aldehyde <=> Fatty acid. Aldehyde + NAD+ + H2O <=> Fatty acid + NADH + H+ (R00631, EC 1.2.1.3). Catalysed by aldehyde dehydrogenase (NAD+): A3Q34_02425, A3Q34_17635.

The pathway described above: Fatty acid degradation - Colwellia sp. PAMC 20917
KEGG pathway coz00071
Class: Metabolism > Lipid metabolism

## Modules complete in this genome
* beta-Oxidation, acyl-CoA synthesis (M00086)
* beta-Oxidation (M00087)
